AGORA 1.03 Sulfolobus solfataricus P2: Phenylalanine metabolism
Organism: Sulfolobus solfataricus P2
13 reactions and 13 genes.

1. 3-deoxy-D-arabino-heptulosonate 7-phosphate synthetase, EC 2.5.1.54
   D-Erythrose 4-phosphate + H2O + Phosphoenolpyruvate => 2-Dehydro-3-deoxy-D-arabino-heptonate 7-phosphate + phosphate  (cytosol)
   Genes: unknown gene and g.637.peg.1033 and unknown gene

2. 3-dehydroquinate synthase, EC 4.2.3.4
   2-Dehydro-3-deoxy-D-arabino-heptonate 7-phosphate => 3-Dehydroquinate + phosphate  (cytosol)
   Genes: g.637.peg.1849

3. 3-dehydroquinate dehydratase, irreversible, EC 4.2.1.10
   3-Dehydroquinate => 3-Dehydroshikimate + H2O  (cytosol)
   Genes: g.637.peg.2379

4. shikimate dehydrogenase, EC 1.1.1.25, 1.1.1.282
   3-Dehydroshikimate + H+ + NADPH <=> NADP+ + Shikimate  (cytosol)
   Genes: g.637.peg.1275

5. shikimate kinase, EC 2.7.1.71
   ATP + Shikimate => ADP + H+ + Shikimate 5-phosphate  (cytosol)
   Genes: 273057.1.peg.278

6. 3-phosphoshikimate 1-carboxyvinyltransferase, EC 2.5.1.19
   Phosphoenolpyruvate + Shikimate 5-phosphate <=> 5-O-(1-Carboxyvinyl)-3-phosphoshikimate + phosphate  (cytosol)
   Genes: 273057.1.peg.279

7. chorismate synthase, EC 4.2.3.5
   5-O-(1-Carboxyvinyl)-3-phosphoshikimate => chorismate + phosphate  (cytosol)
   Genes: 273057.1.peg.277

8. chorismate mutase, EC 5.4.99.5
   chorismate => Prephenate  (cytosol)
   Genes: 273057.1.peg.273

9. L-arogenate:2-oxoglutarate aminotransferase
   L-Arogenate + Oxaloacetate <=> L-aspartate(1-) + Prephenate  (cytosol)
   Genes: 273057.1.peg.1058 or 273057.1.peg.537 or 273057.1.peg.811

10. prephenate dehydratase, EC 4.2.1.51, 4.2.1.91
   H+ + Prephenate => CO2 + H2O + keto-phenylpyruvate  (cytosol)
   Genes: 273057.1.peg.219

11. Phenylalanine Transaminase, EC 2.6.1.1, 2.6.1.5, 2.6.1.57
   2-Oxoglutarate + L-phenylalanine <=> L-glutamate(1-) + keto-phenylpyruvate  (cytosol)
   Genes: 273057.1.peg.537

12. 2-hydroxy-6-ketonona-2,4-dienedioic acid hydrolase, EC 3.7.1.14
   H2O + 2-Hydroxy-6-oxonona-2,4-diene-1,9-dioate => H+ + 2-Oxopent-4-enoate + Succinate  (cytosol)
   Genes: g.637.peg.1157

13. 2-hydroxy-6-ketononotrienedioate hydrolase, EC 3.7.1.14
   H2O + 2-hydroxy-6-ketononatrienedioate => Fumarate + H+ + 2-Oxopent-4-enoate  (cytosol)
   Genes: g.637.peg.1157